GCF_000154205.1_ASM15420v1_genomic (zimmmermann-kogadeeva-group/GEMsembler): beta-(1,4)-mannan degradation
Organism: an organism or community that the file does not name
6 reactions and 3 genes.

1. D-mannose-6-phosphate aldose-ketose-isomerase (rxn00559_c0), EC 5.3.1.8
   D-mannose-6-phosphate <=> D-fructose-6-phosphate  (cytosol)
   KEGG R00772; MetaNetX MNXR106679

2. Cellobiose 2-epimerase (rxn01052_c0), EC 5.1.3.11
   CELB <=> D-Glucosyl-D-mannose  (cytosol)
   Genes: NZ_DS362248.1_459127_457982 or NZ_DS362248.1_146188_145049

3. Cellobiose 2-epimerase (rxn15205_c0), EC 5.1.3.11
   alpha-Cellobiose <=> D-Glucosyl-D-mannose  (cytosol)
   Genes: NZ_DS362248.1_459127_457982 or NZ_DS362248.1_146188_145049

4. Cellobiose 2-epimerase (rxn15206_c0), EC 5.1.3.11
   beta-Cellobiose <=> D-Glucosyl-D-mannose  (cytosol)
   Genes: NZ_DS362248.1_459127_457982 or NZ_DS362248.1_146188_145049

5. D-Mannose 6-phosphate 1,6-phosphomutase (rxn01329_c0), EC 5.4.2.8, 2.7.5.7
   D-mannose-6-phosphate <=> D-Mannose1-phosphate  (cytosol)
   Genes: NZ_DS362249.1_53951_52338
   KEGG R01818; MetaNetX MNXR101729

6. D-mannose-6-phosphate aldose-ketose-isomerase (rxn15270_c0), EC 5.3.1.8
   D-mannose-6-phosphate <=> 6-O-phosphonato-beta-D-fructofuranose  (cytosol)

Genes: NZ_DS362248.1_459127_457982, NZ_DS362248.1_146188_145049, NZ_DS362249.1_53951_52338